KBase model GCF_000183345.1: Oxidative Phosphorylation
Organism: Escherichia coli O83:H1 str. NRG 857C
22 reactions and 68 genes.
The model file names no subsystems; reactions are grouped by the subsystem or pathway that their identifiers have in BiGG, VMH, KEGG or MetaCyc, so a group may be only a fragment of its pathway.

1. hydrogenase (ubiquinone-8: 2 protons), EC 1.18.99.1
   2 H+ [cytosol] + H2 [cytosol] + Ubiquinone-8 [cytosol] -> 2 H+ [extracellular space] + Ubiquinol-8 [cytosol]
   Genes: (NRG857_14860 and NRG857_04425 and NRG857_14875 and NRG857_04420) or (NRG857_13315 and NRG857_13335 and NRG857_13320 and NRG857_04450 and NRG857_13310 and NRG857_13330 and NRG857_13325 and NRG857_04430 and NRG857_03260)

2. succinate dehyrdogenase
   FADH2 + Ubiquinone-8 -> FAD + H+ + Ubiquinol-8  (cytosol)
   Genes: (NRG857_21140 and NRG857_03225 and NRG857_21135 and NRG857_03220 and NRG857_21385) or NRG857_03210 or NRG857_03215

3. Glucose dehydrogenase (ubiquinone-8 as acceptor)
   H2O [cytosol] + D-Glucose [cytosol] + Ubiquinone-8 [extracellular space] -> H+ [cytosol] + GLCN [cytosol] + Ubiquinol-8 [extracellular space]
   Genes: NRG857_03765 or NRG857_00645

4. NAD(P) transhydrogenase, EC 1.6.1.1
   NADH [cytosol] + NADP [cytosol] + 2 H+ [extracellular space] <-> NAD [cytosol] + NADPH [cytosol] + 2 H+ [cytosol]
   Genes: (NRG857_08030 and NRG857_08025) or NRG857_19805

5. lactate oxidation, EC 1.1.2.3
   L-Lactate + Ubiquinone-8 -> Pyruvate + Ubiquinol-8  (cytosol)
   Genes: NRG857_17935

6. formate dehydrogenase (quinone-8: 2 protons), EC 1.2.2.1
   Formate [cytosol] + 3 H+ [cytosol] + Ubiquinone-8 [cytosol] -> CO2 [cytosol] + 2 H+ [extracellular space] + Ubiquinol-8 [cytosol]
   Genes: NRG857_19445 and NRG857_19435 and NRG857_20460 and NRG857_07305 and NRG857_19440 and NRG857_20455 and NRG857_07300 and NRG857_19430 and NRG857_07310 and NRG857_07315

7. Trimethylamine N-oxide reductase (demethylmenaquinol 8)
   H+ [cytosol] + (CH3)3NO [cytosol] + 2-Demethylmenaquinol 8 [extracellular space] <-> H2O [cytosol] + (CH3)3N [cytosol] + 2-Demethylmenaquinone 8 [extracellular space]
   Genes: NRG857_04835 or (NRG857_04840 and NRG857_09385) or NRG857_09390

8. Trimethylamine N-oxide reductase (menaquinol 8)
   H+ + (CH3)3NO + Menaquinol 8 <-> H2O + (CH3)3N + Menaquinone 8  (cytosol)
   Genes: NRG857_04085 and NRG857_04080 and NRG857_04090

9. Trimethylamine N-oxide reductase (demethylmenaquinol 8)
   H+ + (CH3)3NO + 2-Demethylmenaquinol 8 <-> H2O + (CH3)3N + 2-Demethylmenaquinone 8  (cytosol)
   Genes: NRG857_04085 and NRG857_04080 and NRG857_04090

10. Trimethylamine N-oxide reductase (menaquinol 8)
   H+ [cytosol] + (CH3)3NO [cytosol] + Menaquinol 8 [extracellular space] <-> H2O [cytosol] + (CH3)3N [cytosol] + Menaquinone 8 [extracellular space]
   Genes: NRG857_04835 or (NRG857_04840 and NRG857_09385) or NRG857_09390

11. quinone reductase, EC 1.6.5.2, 1.6.5.3
   NADH + H+ + 2-Demethylmenaquinone 8 -> NAD + 2-Demethylmenaquinol 8  (cytosol)
   Genes: NRG857_05350

12. Dimethyl sulfoxide reductase (Demethylmenaquinol 8)
   DMSO + 2-Demethylmenaquinol 8 <-> H2O + Methyl sulfide + 2-Demethylmenaquinone 8  (cytosol)
   Genes: NRG857_04080 and NRG857_04085 and NRG857_04090

13. Dimethyl sulfoxide reductase (Menaquinol 8)
   DMSO + Menaquinol 8 <-> H2O + Methyl sulfide + Menaquinone 8  (cytosol)
   Genes: NRG857_04080 and NRG857_04085 and NRG857_04090

14. NADH dehydrogenase (menaquinone-8 & 0 protons), EC 1.6.5.3
   NADH + H+ + Menaquinone 8 -> NAD + Menaquinol 8  (cytosol)
   Genes: NRG857_05350

15. Nitrate reductase (Menaquinol-8)
   2 H+ [cytosol] + Nitrate [cytosol] + Menaquinol 8 [cytosol] <-> H2O [cytosol] + 2 H+ [extracellular space] + Nitrite [cytosol] + Menaquinone 8 [cytosol]
   Genes: NRG857_16685 or (NRG857_06280 and NRG857_06275 and NRG857_07285 and NRG857_07270 and NRG857_07275 and NRG857_07280 and NRG857_06285 and NRG857_06270) or NRG857_11195

16. glycerol-3-phosphate dehydrogenase (menaquinone-8), EC 1.1.99.5
   Glycerol-3-phosphate + Menaquinone 8 -> Glycerone-phosphate + Menaquinol 8  (cytosol)
   Genes: NRG857_16955 or (NRG857_11365 and NRG857_11360)

17. cytochrome oxidase bd (menaquinol-8: 2 protons)
   0.5 O2 [cytosol] + 2 H+ [cytosol] + Menaquinol 8 [cytosol] -> H2O [cytosol] + 2 H+ [extracellular space] + Menaquinone 8 [cytosol]
   Genes: NRG857_02035 or (NRG857_04450 and NRG857_03260) or NRG857_02025 or (NRG857_04455 and NRG857_03265) or NRG857_03210 or NRG857_02020 or NRG857_02030

18. L-Lactate dehydrogenase (menaquinone), EC 1.1.2.3
   L-Lactate + Menaquinone 8 -> Pyruvate + Menaquinol 8  (cytosol)
   Genes: NRG857_17935

19. Hydrogenase (menaquinone8: 2 protons), EC 1.18.99.1
   2 H+ [cytosol] + H2 [cytosol] + Menaquinone 8 [cytosol] -> 2 H+ [extracellular space] + Menaquinol 8 [cytosol]
   Genes: NRG857_14860 and NRG857_04420 and NRG857_04425 and NRG857_14875

20. Hydrogenase (Demethylmenaquinone-8: 2 protons), EC 1.18.99.1
   2 H+ [cytosol] + H2 [cytosol] + 2-Demethylmenaquinone 8 [cytosol] -> 2 H+ [extracellular space] + 2-Demethylmenaquinol 8 [cytosol]
   Genes: NRG857_14860 and NRG857_04425 and NRG857_04420 and NRG857_14875

21. Nitrate reductase (Ubiquinol-8), EC 1.7.99.4
   2 H+ [cytosol] + Nitrate [cytosol] + Ubiquinol-8 [cytosol] -> H2O [cytosol] + 2 H+ [extracellular space] + Nitrite [cytosol] + Ubiquinone-8 [cytosol]
   Genes: (NRG857_06280 and NRG857_06275 and NRG857_07285 and NRG857_07270 and NRG857_07275 and NRG857_07280 and NRG857_06285 and NRG857_06270) or NRG857_11195 or (NRG857_11185 and NRG857_11180 and NRG857_11175 and NRG857_11190)

22. crotonobetainyl-CoA: carnitine CoA transferase
   crotonobetaine + Carnitinyl-CoA -> Carnitine + crotonobetainyl-CoA  (cytosol)
   Genes: NRG857_00200